Pyruvate metabolism in Ligilactobacillus salivarius
Subsystem of Lactobacillus salivarius strain CCuG47826 (Tjmoutinho/Lactobacillus), a genome-scale metabolic model of Ligilactobacillus salivarius. It holds 8 reactions and 14 genes.
The model file names no subsystems; reactions are grouped by the subsystem or pathway that their identifiers have in BiGG, VMH, KEGG or MetaCyc, so a group may be only a fragment of its pathway.

reaction | equation | compartment | EC | gene rule | PMID
(R)-Lactate:ferricytochrome-c 2-oxidoreductase | 2 Cytochrome c3+ + D-Lactate ⇌ Pyruvate + 2 H+ + 2 Cytochrome c2+ | cytosol | 1.1.2.4 | 1624__SBML_DOT<SBML_DOT__peg_._1218 or 1624__SBML_DOT<SBML_DOT__peg_._1324 or 1624__SBML_DOT<SBML_DOT__peg_._1520 | -
Pyruvate:oxygen 2-oxidoreductase (phosphorylating) | O2 + Phosphate + Pyruvate + H+ → CO2 + H2O2 + Acetylphosphate | cytosol | 1.2.3.3 | 1624__SBML_DOT<SBML_DOT__peg_._26 or 1624__SBML_DOT<SBML_DOT__peg_._738 | -
Acetyl phosphate phosphohydrolase | H2O + Acetylphosphate → Phosphate + Acetate + H+ | cytosol | 3.6.1.7 | 1624__SBML_DOT<SBML_DOT__peg_._1724 | -
(R)-Lactate:NAD+ oxidoreductase | NAD + D-Lactate ⇌ NADH + Pyruvate + H+ | cytosol | 1.1.1.28 | (1624__SBML_DOT<SBML_DOT__peg_._1218 or 1624__SBML_DOT<SBML_DOT__peg_._1324 or 1624__SBML_DOT<SBML_DOT__peg_._1520) or (1624__SBML_DOT<SBML_DOT__peg_._1218 or 1624__SBML_DOT<SBML_DOT__peg_._1324 or 1624__SBML_DOT<SBML_DOT__peg_._1520) | -
(S)-Lactate:ferricytochrome-c 2-oxidoreductase | 2 Cytochrome c3+ + L-Lactate ⇌ Pyruvate + 2 H+ + 2 Cytochrome c2+ | cytosol | 1.1.2.3 | 1624__SBML_DOT<SBML_DOT__peg_._1848 or 1624__SBML_DOT<SBML_DOT__peg_._1849 or 1624__SBML_DOT<SBML_DOT__peg_._728 or 1624__SBML_DOT<SBML_DOT__peg_._949 | -
Acetyl-CoA:formate C-acetyltransferase | Acetyl-CoA + Formate ⇌ CoA + Pyruvate | cytosol | 2.3.1.54 | 1624__SBML_DOT<SBML_DOT__peg_._1204 or 1624__SBML_DOT<SBML_DOT__peg_._1203 | -
oxaloacetate carboxy-lyase (pyruvate-forming) | Oxaloacetate + H+ → CO2 + Pyruvate | cytosol | 1.1.1.38, 1.1.1.40, 4.1.1.112 | 1624__SBML_DOT<SBML_DOT__peg_._1883 | -
(S)-malate:NAD+ oxidoreductase (decarboxylating) | NAD + L-Malate → NADH + CO2 + Pyruvate | cytosol | 1.1.1.38, 1.1.1.39 | 1624__SBML_DOT<SBML_DOT__peg_._673 | -

Genes: 1624__SBML_DOT<SBML_DOT__peg_._26, 1624__SBML_DOT<SBML_DOT__peg_._738, 1624__SBML_DOT<SBML_DOT__peg_._1218, 1624__SBML_DOT<SBML_DOT__peg_._1324, 1624__SBML_DOT<SBML_DOT__peg_._1520, 1624__SBML_DOT<SBML_DOT__peg_._1883, 1624__SBML_DOT<SBML_DOT__peg_._1848, 1624__SBML_DOT<SBML_DOT__peg_._1849, 1624__SBML_DOT<SBML_DOT__peg_._728, 1624__SBML_DOT<SBML_DOT__peg_._949, 1624__SBML_DOT<SBML_DOT__peg_._673, 1624__SBML_DOT<SBML_DOT__peg_._1724, 1624__SBML_DOT<SBML_DOT__peg_._1204, 1624__SBML_DOT<SBML_DOT__peg_._1203